Transport, Inner Membrane in Bradyrhizobium japonicum (part 2 of 2)
Subsystem of Bradyrhizobium japonicum_GCF_001887695.1 (jmcamza/biotech-strains-gems), a genome-scale metabolic model of Bradyrhizobium japonicum. It holds 174 reactions and 170 genes.
The model file names no subsystems; reactions are grouped by the subsystem or pathway that their identifiers have in BiGG, VMH, KEGG or MetaCyc, so a group may be only a fragment of its pathway.

88. Melibiose transport in via antiport (periplasm) (MELIBt3ipp)
   Melibiose [cytosol] + H+ [periplasm] -> H+ [cytosol] + Melibiose [periplasm]
   Genes: WP_071913444.1 or WP_071916979.1

89. L-methionine transport via ABC system (periplasm) (METabcpp)
   ATP [cytosol] + H2O [cytosol] + L-Methionine [periplasm] -> ADP [cytosol] + H+ [cytosol] + L-Methionine [cytosol] + Phosphate [cytosol]
   Genes: (WP_071914028.1 and WP_071917461.1) or (WP_028153283.1 and WP_071914028.1 and WP_071917461.1) or (WP_071914028.1 and WP_071915203.1 and WP_071917461.1) or (WP_063983419.1 and WP_071914130.1 and WP_071914132.1 and WP_071915769.1)

90. Methanesulfonate transport via ABC system (periplasm) (MSO3abcpp)
   ATP [cytosol] + H2O [cytosol] + Methanesulfonate [periplasm] -> ADP [cytosol] + H+ [cytosol] + Methanesulfonate [cytosol] + Phosphate [cytosol]
   Genes: (WP_063981932.1 and WP_071908426.1 and WP_071914069.1) or (WP_071909821.1 and WP_071909822.1 and WP_071917161.1) or (WP_071909821.1 and WP_071910588.1 and WP_071910595.1) or (WP_071909821.1 and WP_071910588.1 and WP_071917221.1) or (WP_071909821.1 and WP_071910588.1 and WP_071917551.1) or (WP_071909821.1 and WP_071910588.1 and WP_081369117.1) or (WP_071910588.1 and WP_071910595.1 and WP_071917553.1)

91. Nitrate transport via ABC system (periplasm) (NO3abcpp), EC 3.6.3.26
   ATP [cytosol] + H2O [cytosol] + Nitrate [periplasm] -> ADP [cytosol] + H+ [cytosol] + Nitrate [cytosol] + Phosphate [cytosol]
   Genes: WP_063984796.1 and WP_071915937.1

92. Oxaloacetate transport via proton symport 2 H  periplasm (OAAt2_2pp)
   2 H+ [periplasm] + Oxaloacetate [periplasm] -> 2 H+ [cytosol] + Oxaloacetate [cytosol]
   Genes: WP_063983546.1

93. Orotate transport via proton symport (2 H) (periplasm) (OROTt2_2pp)
   2 H+ [periplasm] + Orotate [periplasm] -> 2 H+ [cytosol] + Orotate [cytosol]
   Genes: WP_063983546.1

94. Oxalate:Formate antiporter (periplasm) (OXFOt4pp)
   Formate [cytosol] + Oxalate [periplasm] <-> Oxalate [cytosol] + Formate [periplasm]
   Genes: WP_071915554.1

95. Phosphatidate transport via ABC system (n-C12:0, periplasm) (PA120abcpp)
   ATP [cytosol] + H2O [cytosol] + 1,2-didodecanoyl-sn-glycerol 3-phosphate [cytosol] -> ADP [cytosol] + H+ [cytosol] + Phosphate [cytosol] + 1,2-didodecanoyl-sn-glycerol 3-phosphate [periplasm]
   Genes: WP_071912072.1 or WP_071915129.1 or WP_081369317.1

96. Phosphatidate transport via ABC system (n-C14:0, periplasm) (PA140abcpp)
   ATP [cytosol] + H2O [cytosol] + 1,2-ditetradecanoyl-sn-glycerol 3-phosphate [cytosol] -> ADP [cytosol] + H+ [cytosol] + Phosphate [cytosol] + 1,2-ditetradecanoyl-sn-glycerol 3-phosphate [periplasm]
   Genes: WP_071912072.1 or WP_071915129.1 or WP_081369317.1

97. Phosphatidate transport via ABC system (n-C14:1, periplasm) (PA141abcpp)
   ATP [cytosol] + H2O [cytosol] + 1,2-ditetradec-7-enoyl-sn-glycerol 3-phosphate [cytosol] -> ADP [cytosol] + H+ [cytosol] + Phosphate [cytosol] + 1,2-ditetradec-7-enoyl-sn-glycerol 3-phosphate [periplasm]
   Genes: WP_071912072.1 or WP_071915129.1 or WP_081369317.1

98. Phosphatidate transport via ABC system (n-C16:0, periplasm) (PA160abcpp)
   ATP [cytosol] + H2O [cytosol] + 1,2-dihexadecanoyl-sn-glycerol 3-phosphate [cytosol] -> ADP [cytosol] + H+ [cytosol] + Phosphate [cytosol] + 1,2-dihexadecanoyl-sn-glycerol 3-phosphate [periplasm]
   Genes: WP_071912072.1 or WP_071915129.1 or WP_081369317.1

99. Phosphatidate transport via ABC system (n-C16:1, periplasm) (PA161abcpp)
   ATP [cytosol] + H2O [cytosol] + 1,2-dihexadec-9-enoyl-sn-glycerol 3-phosphate [cytosol] -> ADP [cytosol] + H+ [cytosol] + Phosphate [cytosol] + 1,2-dihexadec-9-enoyl-sn-glycerol 3-phosphate [periplasm]
   Genes: WP_071912072.1 or WP_071915129.1 or WP_081369317.1

100. Phosphatidate transport via ABC system (n-C18:0, periplasm) (PA180abcpp)
   ATP [cytosol] + H2O [cytosol] + 1,2-dioctadecanoyl-sn-glycerol 3-phosphate [cytosol] -> ADP [cytosol] + H+ [cytosol] + Phosphate [cytosol] + 1,2-dioctadecanoyl-sn-glycerol 3-phosphate [periplasm]
   Genes: WP_071912072.1 or WP_071915129.1 or WP_081369317.1

101. Phosphatidate transport via ABC system (n-C18:1, periplasm) (PA181abcpp)
   ATP [cytosol] + H2O [cytosol] + 1,2-dioctadec-11-enoyl-sn-glycerol 3-phosphate [cytosol] -> ADP [cytosol] + H+ [cytosol] + Phosphate [cytosol] + 1,2-dioctadec-11-enoyl-sn-glycerol 3-phosphate [periplasm]
   Genes: WP_071912072.1 or WP_071915129.1 or WP_081369317.1

102. Phenylacetic acid transport via sodium symport MSF (PACt3)
   Sodium [periplasm] + Phenylacetic acid [periplasm] <-> Sodium [cytosol] + Phenylacetic acid [cytosol]
   Genes: WP_071916027.1

103. Phosphatidylethanolamine transport via ABC system (n-C12:0, periplasm) (PE120abcpp)
   ATP [cytosol] + H2O [cytosol] + Phosphatidylethanolamine (didodecanoyl, n-C12:0) [cytosol] -> ADP [cytosol] + H+ [cytosol] + Phosphate [cytosol] + Phosphatidylethanolamine (didodecanoyl, n-C12:0) [periplasm]
   Genes: WP_071912072.1 or WP_071915129.1 or WP_081369317.1

104. Phosphatidylethanolamine transport via ABC system (n-C14:0, periplasm) (PE140abcpp)
   ATP [cytosol] + H2O [cytosol] + Phosphatidylethanolamine (ditetradecanoyl, n-C14:0) [cytosol] -> ADP [cytosol] + H+ [cytosol] + Phosphate [cytosol] + Phosphatidylethanolamine (ditetradecanoyl, n-C14:0) [periplasm]
   Genes: WP_071912072.1 or WP_071915129.1 or WP_081369317.1

105. Phosphatidylethanolamine transport via ABC system (n-C14:1, periplasm) (PE141abcpp)
   ATP [cytosol] + H2O [cytosol] + Phosphatidylethanolamine (ditetradec-7-enoyl, n-C14:1) [cytosol] -> ADP [cytosol] + H+ [cytosol] + Phosphate [cytosol] + Phosphatidylethanolamine (ditetradec-7-enoyl, n-C14:1) [periplasm]
   Genes: WP_071912072.1 or WP_071915129.1 or WP_081369317.1

106. Phosphatidylethanolamine transport via ABC system (n-C16:0, periplasm) (PE160abcpp)
   ATP [cytosol] + H2O [cytosol] + Phosphatidylethanolamine (dihexadecanoyl, n-C16:0) [cytosol] -> ADP [cytosol] + H+ [cytosol] + Phosphate [cytosol] + Phosphatidylethanolamine (dihexadecanoyl, n-C16:0) [periplasm]
   Genes: WP_071912072.1 or WP_071915129.1 or WP_081369317.1

107. Phosphatidylethanolamine transport via ABC system (n-C16:1, periplasm) (PE161abcpp)
   ATP [cytosol] + H2O [cytosol] + Phosphatidylethanolamine (dihexadec-9enoyl, n-C16:1) [cytosol] -> ADP [cytosol] + H+ [cytosol] + Phosphate [cytosol] + Phosphatidylethanolamine (dihexadec-9enoyl, n-C16:1) [periplasm]
   Genes: WP_071912072.1 or WP_071915129.1 or WP_081369317.1

108. Phosphatidylethanolamine transport via ABC system (n-C18:0, periplasm) (PE180abcpp)
   ATP [cytosol] + H2O [cytosol] + Phosphatidylethanolamine (dioctadecanoyl, n-C18:0) [cytosol] -> ADP [cytosol] + H+ [cytosol] + Phosphate [cytosol] + Phosphatidylethanolamine (dioctadecanoyl, n-C18:0) [periplasm]
   Genes: WP_071912072.1 or WP_071915129.1 or WP_081369317.1

109. Phosphatidylethanolamine transport via ABC system (n-C18:1, periplasm) (PE181abcpp)
   ATP [cytosol] + H2O [cytosol] + Phosphatidylethanolamine (dioctadec-11-enoyl, n-C18:1) [cytosol] -> ADP [cytosol] + H+ [cytosol] + Phosphate [cytosol] + Phosphatidylethanolamine (dioctadec-11-enoyl, n-C18:1) [periplasm]
   Genes: WP_071912072.1 or WP_071915129.1 or WP_081369317.1

110. Phosphatidylglycerol transport via ABC system (n-C12:0, periplasm) (PG120abcpp)
   ATP [cytosol] + H2O [cytosol] + Phosphatidylglycerol (didodecanoyl, n-C12:0) [cytosol] -> ADP [cytosol] + H+ [cytosol] + Phosphate [cytosol] + Phosphatidylglycerol (didodecanoyl, n-C12:0) [periplasm]
   Genes: WP_071912072.1 or WP_071915129.1 or WP_081369317.1

111. Phosphatidylglycerol transport via ABC system (n-C14:0, periplasm) (PG140abcpp)
   ATP [cytosol] + H2O [cytosol] + Phosphatidylglycerol (ditetradecanoyl, n-C14:0) [cytosol] -> ADP [cytosol] + H+ [cytosol] + Phosphate [cytosol] + Phosphatidylglycerol (ditetradecanoyl, n-C14:0) [periplasm]
   Genes: WP_071912072.1 or WP_071915129.1 or WP_081369317.1

112. Phosphatidylglycerol transport via ABC system (n-C14:1, periplasm) (PG141abcpp)
   ATP [cytosol] + H2O [cytosol] + Phosphatidylglycerol (ditetradec-7-enoyl, n-C14:1) [cytosol] -> ADP [cytosol] + H+ [cytosol] + Phosphate [cytosol] + Phosphatidylglycerol (ditetradec-7-enoyl, n-C14:1) [periplasm]
   Genes: WP_071912072.1 or WP_071915129.1 or WP_081369317.1

113. Phosphatidylglycerol transport via ABC system (n-C16:0, periplasm) (PG160abcpp)
   ATP [cytosol] + H2O [cytosol] + Phosphatidylglycerol (dihexadecanoyl, n-C16:0) [cytosol] -> ADP [cytosol] + H+ [cytosol] + Phosphate [cytosol] + Phosphatidylglycerol (dihexadecanoyl, n-C16:0) [periplasm]
   Genes: WP_071912072.1 or WP_071915129.1 or WP_081369317.1

114. Phosphatidylglycerol transport via ABC system (n-C16:1, periplasm) (PG161abcpp)
   ATP [cytosol] + H2O [cytosol] + Phosphatidylglycerol (dihexadec-9-enoyl, n-C16:1) [cytosol] -> ADP [cytosol] + H+ [cytosol] + Phosphate [cytosol] + Phosphatidylglycerol (dihexadec-9-enoyl, n-C16:1) [periplasm]
   Genes: WP_071912072.1 or WP_071915129.1 or WP_081369317.1

115. Phosphatidylglycerol transport via ABC system (n-C18:0, periplasm) (PG180abcpp)
   ATP [cytosol] + H2O [cytosol] + Phosphatidylglycerol (dioctadecanoyl, n-C18:0) [cytosol] -> ADP [cytosol] + H+ [cytosol] + Phosphate [cytosol] + Phosphatidylglycerol (dioctadecanoyl, n-C18:0) [periplasm]
   Genes: WP_071912072.1 or WP_071915129.1 or WP_081369317.1

116. Phosphatidylglycerol transport via ABC system (n-C18:1, periplasm) (PG181abcpp)
   ATP [cytosol] + H2O [cytosol] + Phosphatidylglycerol (dioctadec-11-enoyl, n-C18:1) [cytosol] -> ADP [cytosol] + H+ [cytosol] + Phosphate [cytosol] + Phosphatidylglycerol (dioctadec-11-enoyl, n-C18:1) [periplasm]
   Genes: WP_071912072.1 or WP_071915129.1 or WP_081369317.1

117. Phosphatidylglycerophosphate transport via ABC system (n-C12:0, periplasm) (PGP120abcpp)
   ATP [cytosol] + H2O [cytosol] + Phosphatidylglycerophosphate (didodecanoyl, n-C12:0) [cytosol] -> ADP [cytosol] + H+ [cytosol] + Phosphate [cytosol] + Phosphatidylglycerophosphate (didodecanoyl, n-C12:0) [periplasm]
   Genes: WP_071912072.1 or WP_071915129.1 or WP_081369317.1

118. Phosphatidylglycerophosphate transport via ABC system (n-C14:0, periplasm) (PGP140abcpp)
   ATP [cytosol] + H2O [cytosol] + Phosphatidylglycerophosphate (ditetradecanoyl, n-C14:0) [cytosol] -> ADP [cytosol] + H+ [cytosol] + Phosphate [cytosol] + Phosphatidylglycerophosphate (ditetradecanoyl, n-C14:0) [periplasm]
   Genes: WP_071912072.1 or WP_071915129.1 or WP_081369317.1

119. Phosphatidylglycerophosphate transport via ABC system (n-C14:1, periplasm) (PGP141abcpp)
   ATP [cytosol] + H2O [cytosol] + Phosphatidylglycerophosphate (ditetradec-7-enoyl, n-C14:1) [cytosol] -> ADP [cytosol] + H+ [cytosol] + Phosphate [cytosol] + Phosphatidylglycerophosphate (ditetradec-7-enoyl, n-C14:1) [periplasm]
   Genes: WP_071912072.1 or WP_071915129.1 or WP_081369317.1

120. Phosphatidylglycerophosphate transport via ABC system (n-C16:0, periplasm) (PGP160abcpp)
   ATP [cytosol] + H2O [cytosol] + Phosphatidylglycerophosphate (dihexadecanoyl, n-C16:0) [cytosol] -> ADP [cytosol] + H+ [cytosol] + Phosphate [cytosol] + Phosphatidylglycerophosphate (dihexadecanoyl, n-C16:0) [periplasm]
   Genes: WP_071912072.1 or WP_071915129.1 or WP_081369317.1

121. Phosphatidylglycerophosphate transport via ABC system (n-C16:1, periplasm) (PGP161abcpp)
   ATP [cytosol] + H2O [cytosol] + Phosphatidylglycerophosphate (dihexadec-9-enoyl, n-C16:1) [cytosol] -> ADP [cytosol] + H+ [cytosol] + Phosphate [cytosol] + Phosphatidylglycerophosphate (dihexadec-9-enoyl, n-C16:1) [periplasm]
   Genes: WP_071912072.1 or WP_071915129.1 or WP_081369317.1

122. Phosphatidylglycerophosphate transport via ABC system (n-C18:0, periplasm) (PGP180abcpp)
   ATP [cytosol] + H2O [cytosol] + Phosphatidylglycerophosphate (dioctadecanoyl, n-C18:0) [cytosol] -> ADP [cytosol] + H+ [cytosol] + Phosphate [cytosol] + Phosphatidylglycerophosphate (dioctadecanoyl, n-C18:0) [periplasm]
   Genes: WP_071912072.1 or WP_071915129.1 or WP_081369317.1

123. Phosphatidylglycerophosphate transport via ABC system (n-C18:1, periplasm) (PGP181abcpp)
   ATP [cytosol] + H2O [cytosol] + Phosphatidylglycerophosphate (dioctadec-11-enoyl, n-C18:1) [cytosol] -> ADP [cytosol] + H+ [cytosol] + Phosphate [cytosol] + Phosphatidylglycerophosphate (dioctadec-11-enoyl, n-C18:1) [periplasm]
   Genes: WP_071912072.1 or WP_071915129.1 or WP_081369317.1

124. L-phenylalanine reversible transport via proton symport (periplasm) (PHEt2rpp)
   H+ [periplasm] + L-Phenylalanine [periplasm] <-> H+ [cytosol] + L-Phenylalanine [cytosol]
   Genes: WP_071916976.1

125. Phosphate transport in via three Na+ symporter (periplasm) (PIt7ipp)
   3 Sodium [periplasm] + Phosphate [periplasm] -> 3 Sodium [cytosol] + Phosphate [cytosol]
   Genes: WP_071914136.1

126. Inorganic diphosphatase (one proton translocation) (periplasm) (PPA_1pp), EC 3.6.1.1
   H2O [cytosol] + Diphosphate [cytosol] -> 2 Phosphate [cytosol] + H+ [periplasm]
   Genes: WP_071913231.1

127. Na+/Propionate symporter (periplasm) (PPAt4pp)
   Sodium [periplasm] + Propionate (n-C3:0) [periplasm] -> Sodium [cytosol] + Propionate (n-C3:0) [cytosol]

128. Propanol transport in via proton symport (periplasm) (PPOHt2pp)
   H+ [periplasm] + 1-Propanol [periplasm] -> H+ [cytosol] + 1-Propanol [cytosol]

129. 3-phenylpropionate transport via proton symport, reversible (periplasm) (PPPNt2rpp)
   H+ [periplasm] + Phenylpropanoate [periplasm] <-> H+ [cytosol] + Phenylpropanoate [cytosol]
   Genes: WP_071912123.1

130. L-proline transport via ABC system (periplasm) (PROabcpp)
   ATP [cytosol] + H2O [cytosol] + L-Proline [periplasm] -> ADP [cytosol] + H+ [cytosol] + Phosphate [cytosol] + L-Proline [cytosol]
   Genes: WP_063983419.1 and WP_071914130.1 and WP_071914132.1 and WP_071915769.1

131. L-proline reversible transport via proton symport (periplasm) (PROt2rpp)
   H+ [periplasm] + L-Proline [periplasm] <-> H+ [cytosol] + L-Proline [cytosol]
   Genes: WP_071912803.1 or WP_071916835.1

132. L-Prolinylglycine (Pro-Gly) transport via ABC system (periplasm) (PROGLYabcpp)
   ATP [cytosol] + H2O [cytosol] + L-Prolinylglycine [periplasm] -> ADP [cytosol] + H+ [cytosol] + Phosphate [cytosol] + L-Prolinylglycine [cytosol]
   Genes: WP_063984401.1 and WP_071915892.1 and WP_071915894.1 and WP_071915895.1 and WP_071916870.1

133. Putrescine transport via ABC system (periplasm) (PTRCabcpp), EC 3.6.3.31
   ATP [cytosol] + H2O [cytosol] + Putrescine [periplasm] -> ADP [cytosol] + H+ [cytosol] + Phosphate [cytosol] + Putrescine [cytosol]
   Genes: WP_071910320.1 or (WP_028151664.1 and WP_071909769.1 and WP_071909770.1 and WP_071914591.1) or (WP_028151664.1 and WP_071909769.1 and WP_071909770.1 and WP_071915121.1) or (WP_071909708.1 and WP_071912602.1 and WP_071914579.1 and WP_071916526.1) or (WP_071910318.1 and WP_071916509.1 and WP_071916518.1 and WP_081369372.1)

134. P XYLtpp (P_XYLtpp)
   P-methyltoluene [periplasm] <-> P-methyltoluene [cytosol]

135. Pyridoxamine import (PYDAMtpp)
   Pyridoxamine [periplasm] -> Pyridoxamine [cytosol]

136. D-ribose transport via ABC system (periplasm) (RIBabcpp), EC 3.6.3.17
   ATP [cytosol] + H2O [cytosol] + D-Ribose [periplasm] -> ADP [cytosol] + H+ [cytosol] + Phosphate [cytosol] + D-Ribose [cytosol]
   Genes: WP_071915424.1 or (WP_071911744.1 and WP_071915512.1 and WP_071915513.1) or (WP_071915425.1 and WP_071915426.1 and WP_081369144.1) or (WP_071915511.1 and WP_071915512.1 and WP_071915513.1) or (WP_071915510.1 and WP_071915511.1 and WP_071915512.1 and WP_071915513.1)

137. Salmochelin S4 transport via ABC system periplasm (SALCHS4abcpp)
   ATP [cytosol] + H2O [cytosol] + Salmochelin-S4 [cytosol] -> ADP [cytosol] + H+ [cytosol] + Phosphate [cytosol] + Salmochelin-S4 [periplasm]
   Genes: WP_071915365.1

138. Shikimate transport in via proton symport (periplasm) (SKMt2pp)
   H+ [periplasm] + Shikimate [periplasm] -> H+ [cytosol] + Shikimate [cytosol]
   Genes: WP_071910065.1

139. Sulfite transport via ABC system (periplasm) (SO3abcpp)
   ATP [cytosol] + H2O [cytosol] + Sulfite [periplasm] -> ADP [cytosol] + H+ [cytosol] + Phosphate [cytosol] + Sulfite [cytosol]
   Genes: WP_063980997.1 and WP_071916675.1 and WP_071916676.1 and WP_071917751.1

140. Sulfoacetate transport via ABC system (periplasm) (SULFACabcpp)
   ATP [cytosol] + H2O [cytosol] + Sulfoacetate [periplasm] -> ADP [cytosol] + H+ [cytosol] + Phosphate [cytosol] + Sulfoacetate [cytosol]
   Genes: (WP_071909821.1 and WP_071910588.1 and WP_071910595.1) or (WP_071909821.1 and WP_071910588.1 and WP_071917221.1) or (WP_071909821.1 and WP_071910588.1 and WP_071917551.1) or (WP_071909821.1 and WP_071910588.1 and WP_081369117.1) or (WP_071910588.1 and WP_071910595.1 and WP_071917553.1)

141. T4HCINNM transport via diffusion  periplasm (T4HCINNMtpp)
   Trans 4 Hydroxycinnamate [periplasm] <-> Trans 4 Hydroxycinnamate [cytosol]

142. D Tartrate facilitated transport periplasm (TARTRDtpp)
   D-tartrate [periplasm] <-> D-tartrate [cytosol]

143. Taurine transport via ABC system (periplasm) (TAURabcpp), EC 3.6.3.36
   ATP [cytosol] + H2O [cytosol] + Taurine [periplasm] -> ADP [cytosol] + H+ [cytosol] + Phosphate [cytosol] + Taurine [cytosol]
   Genes: (WP_028146641.1 and WP_071914069.1 and WP_071915519.1) or (WP_028146641.1 and WP_071914069.1 and WP_071916399.1) or (WP_063981932.1 and WP_071908426.1 and WP_071914069.1) or (WP_071908426.1 and WP_071912244.1 and WP_071915519.1) or (WP_071908426.1 and WP_071914069.1 and WP_071915519.1) or (WP_071909821.1 and WP_071909822.1 and WP_071917161.1) or (WP_071912243.1 and WP_071912244.1 and WP_071915519.1) or (WP_071912243.1 and WP_071912244.1 and WP_071916399.1) or (WP_071912243.1 and WP_071914069.1 and WP_071915519.1) or (WP_071912243.1 and WP_071914069.1 and WP_071916399.1) or (WP_071912243.1 and WP_071915519.1 and WP_071917306.1)

144. L-threonine transport via ABC system (periplasm) (THRabcpp)
   ATP [cytosol] + H2O [cytosol] + L-Threonine [periplasm] -> ADP [cytosol] + H+ [cytosol] + Phosphate [cytosol] + L-Threonine [cytosol]
   Genes: (WP_028147449.1 and QIH94_RS10840 [WP_028150400_1] and WP_071909113.1 and WP_071912459.1 and WP_071915052.1) or (WP_028147449.1 and WP_063979908.1 and WP_071912457.1 and WP_071912459.1 and WP_071912461.1)

145. L-threonine reversible transport via proton symport (periplasm) (THRt2rpp)
   H+ [periplasm] + L-Threonine [periplasm] <-> H+ [cytosol] + L-Threonine [cytosol]

146. L-tryptophan reversible transport via proton symport (periplasm) (TRPt2rpp)
   H+ [periplasm] + L-Tryptophan [periplasm] <-> H+ [cytosol] + L-Tryptophan [cytosol]
   Genes: WP_071916976.1

147. L-tyrosine reversible transport via proton symport (periplasm) (TYRt2rpp)
   H+ [periplasm] + L-Tyrosine [periplasm] <-> H+ [cytosol] + L-Tyrosine [cytosol]
   Genes: WP_071916976.1

148. UHBZ1t LPAREN pp RPAREN (UHBZ1t_pp)
   H+ [periplasm] + 4-Hydroxybenzoate [periplasm] <-> 4-Hydroxybenzoate [cytosol] + H+ [cytosol]
   Genes: WP_081369456.1

149. Uracil transport in via proton symport (periplasm) (URAt2pp)
   H+ [periplasm] + Uracil [periplasm] -> H+ [cytosol] + Uracil [cytosol]
   Genes: WP_071909717.1

150. Urea transport via facilitate diffusion (periplasm) (UREAtpp)
   Urea [periplasm] <-> Urea [cytosol]

151. L-valine transport via ABC system (periplasm) (VALabcpp)
   ATP [cytosol] + H2O [cytosol] + L-Valine [periplasm] -> ADP [cytosol] + H+ [cytosol] + Phosphate [cytosol] + L-Valine [cytosol]
   Genes: (WP_063983419.1 and WP_071914130.1 and WP_071914132.1 and WP_071915769.1) or (QIH94_RS40030 [WP_014498442_1] and WP_063980941.1 and WP_071909113.1 and WP_071911414.1 and WP_071916856.1) or (WP_028147449.1 and WP_028147453.1 and WP_071909113.1 and WP_071912457.1 and WP_071912459.1) or (WP_028147449.1 and QIH94_RS10840 [WP_028150400_1] and WP_071909113.1 and WP_071912459.1 and WP_071915052.1) or (WP_028147449.1 and WP_063979908.1 and WP_071912457.1 and WP_071912459.1 and WP_071912461.1)

152. Vanillateproton symport transport (VANKpp)
   H+ [periplasm] + Vanillate [periplasm] <-> H+ [cytosol] + Vanillate [cytosol]
   Genes: WP_071916413.1

153. Vanillinproton symport transport (VNLNpp)
   H+ [periplasm] + Vanillin [periplasm] <-> H+ [cytosol] + Vanillin [cytosol]
   Genes: WP_071916413.1

154. D-xylose transport via ABC system (periplasm) (XYLabcpp)
   ATP [cytosol] + H2O [cytosol] + D-Xylose [periplasm] -> ADP [cytosol] + H+ [cytosol] + Phosphate [cytosol] + D-Xylose [cytosol]
   Genes: WP_014496603.1 and WP_063984477.1 and WP_071915505.1

155. D-xylose transport in via proton symport (periplasm) (XYLt2pp)
   H+ [periplasm] + D-Xylose [periplasm] -> H+ [cytosol] + D-Xylose [cytosol]
   Genes: WP_071908551.1

156. L-arabinose transport via proton symport (periplasm) (ARBt2rpp)
   L-Arabinose [periplasm] + H+ [periplasm] <-> L-Arabinose [cytosol] + H+ [cytosol]
   Genes: WP_071912958.1

157. L-arabinose transport via proton antiport (periplasm) (ARBt3ipp)
   L-Arabinose [cytosol] + H+ [periplasm] -> H+ [cytosol] + L-Arabinose [periplasm]
   Genes: WP_071913444.1 or WP_071916979.1

158. Citrate transport via succinate antiport (periplasm) (CITt7pp)
   Succinate [cytosol] + Citrate [periplasm] -> Citrate [cytosol] + Succinate [periplasm]
   Genes: WP_071914030.1

159. Succinate transport via proton symport (2 H) (periplasm) (SUCCt2_2pp)
   2 H+ [periplasm] + Succinate [periplasm] -> 2 H+ [cytosol] + Succinate [cytosol]
   Genes: WP_063983546.1

160. Tartrate/succinate antiporter (periplasm) (TARTRt7pp)
   Succinate [cytosol] + L-tartrate [periplasm] <-> L-tartrate [cytosol] + Succinate [periplasm]
   Genes: WP_071914030.1

161. Chromate transport via ABC system (periplasm) (CRO4abcpp)
   ATP [cytosol] + H2O [cytosol] + Chromate [periplasm] -> ADP [cytosol] + H+ [cytosol] + Phosphate [cytosol] + Chromate [cytosol]
   Genes: WP_063980997.1 and WP_071916675.1 and WP_071916676.1 and WP_071917751.1

162. Chromate transport out via proton antiport (cytoplasm to periplasm) (CRO4t3pp)
   H+ [periplasm] + Chromate [cytosol] -> H+ [cytosol] + Chromate [periplasm]
   Genes: WP_063981614.1 and WP_071913200.1

163. L-cysteine uptake via ABC system (periplasm) (CYSabcpp), EC 3.6.3.21
   ATP [cytosol] + H2O [cytosol] + L-Cysteine [periplasm] -> ADP [cytosol] + L-Cysteine [cytosol] + H+ [cytosol] + Phosphate [cytosol]
   Genes: WP_028149547.1 and WP_071917449.1 and WP_081369273.1

164. L-cysteine export via facilitated transport (CYStpp)
   L-Cysteine [cytosol] -> L-Cysteine [periplasm]
   Genes: WP_071910526.1 or WP_071910528.1

165. D-arabinose transport via proton symport (periplasm) (DARBt2rpp)
   H+ [periplasm] + D Arabinose [periplasm] -> H+ [cytosol] + D Arabinose [cytosol]
   Genes: WP_071912958.1

166. D-arabinose transport via proton antiport (periplasm) (DARBt3ipp)
   H+ [periplasm] + D Arabinose [cytosol] -> H+ [cytosol] + D Arabinose [periplasm]
   Genes: WP_071910056.1 or WP_071916979.1

167. Indole transport via proton symport, irreversible (periplasm) (INDOLEt2pp)
   H+ [cytosol] + Indole [cytosol] -> H+ [periplasm] + Indole [periplasm]
   Genes: WP_063986083.1 or WP_071915009.1 or (WP_063986083.1 and WP_071916657.1) or (WP_063986083.1 and WP_071914064.1 and WP_071916657.1)

168. Indole transport via proton symport, reversible (periplasm) (INDOLEt2rpp)
   H+ [periplasm] + Indole [periplasm] <-> H+ [cytosol] + Indole [cytosol]

169. Lactose transport via proton aniport (periplasm) (LCTSt3ipp)
   Lactose [cytosol] + H+ [periplasm] -> H+ [cytosol] + Lactose [periplasm]
   Genes: WP_071913444.1 or WP_071916979.1

170. Lactose transport via proton symport (periplasm) (LCTStpp)
   H+ [periplasm] + Lactose [periplasm] <-> H+ [cytosol] + Lactose [cytosol]

171. L-lysine transport via ABC system (periplasm) (LYSabcpp), EC 3.6.3.21
   ATP [cytosol] + H2O [cytosol] + L-Lysine [periplasm] -> ADP [cytosol] + H+ [cytosol] + L-Lysine [cytosol] + Phosphate [cytosol]
   Genes: WP_063983178.1 and WP_071914839.1

172. L-lysine transport out via proton antiport (cytoplasm to periplasm) (LYSt3pp)
   L-Lysine [cytosol] + H+ [periplasm] -> H+ [cytosol] + L-Lysine [periplasm]
   Genes: WP_071909626.1

173. Spermidine transport via ABC system (periplasm) (SPMDabcpp), EC 3.6.3.31
   ATP [cytosol] + H2O [cytosol] + Spermidine [periplasm] -> ADP [cytosol] + H+ [cytosol] + Phosphate [cytosol] + Spermidine [cytosol]
   Genes: (WP_071909708.1 and WP_071912602.1 and WP_071914579.1 and WP_071916526.1) or (WP_071910318.1 and WP_071916509.1 and WP_071916518.1 and WP_081369372.1)

174. Spermidine transport out via proton antiport (periplasm) (SPMDt3pp)
   Spermidine [cytosol] + H+ [periplasm] -> H+ [cytosol] + Spermidine [periplasm]
   Genes: QIH94_RS24450 [WP_014495640_1] and WP_071914322.1